Quorum sensing - Sphingopyxis macrogoltabida EY-1
KEGG pathway smag02024
Organism: Sphingopyxis macrogoltabida EY-1 (Prokaryotes > Bacteria > Alphaproteobacteria > Sphingopyxis)
The steps and any description are KEGG's general ones. This genome's genes are matched to them by orthology.
Class: Cellular Processes > Cellular community - prokaryotes

## Interactions and regulation (reference wiring, genes placed by orthology)
- AN936_01455 [crp]/AN936_07535 [crp] induces expression of AN936_16985 [zur].

## Genes
- AN936_08915: RNA-binding protein [K03666]
- AN936_07510: anthranilate synthase [K01657; EC 4.1.3.27]
- AN936_07505: para-aminobenzoate synthase [K01658; EC 4.1.3.27]
- AN936_01450: phospho-2-dehydro-3-deoxyheptonate aldolase [K01626; EC 2.5.1.54]
- AN936_14180: Fis family transcriptional regulator [K07667]
- AN936_02590: conjugal transfer protein TrbJ [K20266]
- AN936_20065: conjugal transfer protein TrbJ [K20266]
- AN936_02600: conjugal transfer protein TrbL [K07344]
- AN936_20075: conjugal transfer protein TrbL [K07344]
- AN936_02605: conjugal transfer protein TrbF [K20531]
- AN936_20080: conjugal transfer protein TrbF [K20531]
- AN936_20085: conjugal transfer protein TrbG [K20532]
- AN936_02615: conjugal transfer protein TraI [K20533]
- AN936_06310: hypothetical protein [K20533]
- AN936_20090: conjugal transfer protein TraI [K20533]
- AN936_08030: hypothetical protein [K01897; EC 6.2.1.3]
- AN936_08205: hypothetical protein [K01897; EC 6.2.1.3]
- AN936_13150: hypothetical protein [K01897; EC 6.2.1.3]
- AN936_14920: AMP-dependent synthetase [K01897; EC 6.2.1.3]
- AN936_16975: AMP-dependent synthetase [K01897; EC 6.2.1.3]
- AN936_23330: AMP-dependent synthetase [K01897; EC 6.2.1.3]
- AN936_01455: cyclic nucleotide-binding protein [K10914]
- AN936_07535: Crp/Fnr family transcriptional regulator [K10914]
- AN936_16985: Fur family transcriptional regulator [K09823]
- AN936_18760: GTP cyclohydrolase [K01497; EC 3.5.4.25]
- AN936_20965: riboflavin biosynthesis protein RibD [K11752; EC 3.5.4.26, 1.1.1.193]
- AN936_22215: hypothetical protein [K09936]
- AN936_00370: multidrug transporter [K18139]
- AN936_15810: RND transporter [K18139]
- AN936_19405: transporter [K18139]
- AN936_06560: ABC transporter substrate-binding protein [K02035]
- AN936_00080: preprotein translocase YidC [K03217]
- AN936_04620: preprotein translocase subunit SecE [K03073]
- AN936_07525: preprotein translocase subunit SecG [K03075]
- AN936_20755: preprotein translocase subunit SecY [K03076]
- AN936_11680: preprotein translocase subunit YajC [K03210]
- AN936_16010: preprotein translocase subunit SecA [K03070; EC 7.4.2.8]
- AN936_16460: signal recognition particle-docking protein FtsY [K03110]
- AN936_00035: preprotein translocase subunit SecB [K03071]
- AN936_16440: RNA-binding protein [K03106; EC 3.6.5.4]
- AN936_24345: hypothetical protein [K03197]
